Cardiolipin Biosynthesis CL(13:0/i-13:0/15:0/i-16:0) (SMP0271416)

Organism: Mus musculus
Category: Metabolite Pathway / Metabolic

Summary:
Cardiolipin (CL) is an important component of the inner mitochondrial membrane where it constitutes about 20% of the total lipid composition. It is essential for the optimal function of numerous enzymes that are involved in mitochondrial energy metabolism (Wikipedia). Cardiolipin biosynthesis occurs mainly in the mitochondria, but there also exists an alternative synthesis route for CDP-diacylglycerol that takes place in the endoplasmic reticulum. This second route may supplement this pathway. All membrane-localized enzymes are coloured dark green in the image. First, dihydroxyacetone phosphate (or glycerone phosphate) from glycolysis is used by the cytosolic enzyme glycerol-3-phosphate dehydrogenase [NAD(+)] to synthesize sn-glycerol 3-phosphate. Second, the mitochondrial outer membrane enzyme glycerol-3-phosphate acyltransferase esterifies an acyl-group to the sn-1 position of sn-glycerol 3-phosphate to form 1-acyl-sn-glycerol 3-phosphate (lysophosphatidic acid or LPA). Third, the enzyme 1-acyl-sn-glycerol-3-phosphate acyltransferase converts LPA into phosphatidic acid (PA or 1,2-diacyl-sn-glycerol 3-phosphate) by esterifying an acyl-group to the sn-2 position of the glycerol backbone. PA is then transferred to the inner mitochondrial membrane to continue cardiolipin synthesis. Fourth, magnesium-dependent phosphatidate cytidylyltransferase catalyzes the conversion of PA into CDP-diacylglycerol. Fifth, CDP-diacylglycerol--glycerol-3-phosphate 3-phosphatidyltransferase synthesizes phosphatidylglycerophosphate (PGP). Sixth, phosphatidylglycerophosphatase and protein-tyrosine phosphatase dephosphorylates PGP to form phosphatidylglycerol (PG). Last, cardiolipin synthase catalyzes the synthesis of cardiolipin by transferring a phosphatidyl group from a second CDP-diacylglycerol to PG. It requires a divalent metal cation cofactor.

References:
PMID 3027100, PMID 3755721, PMID 3015943, PMID 1721057, PMID 16682971, PMID 16141072